# Citrate cycle (TCA cycle) - Pseudomonas sp. SGAir0191
KEGG pathway pssg00020
Organism: Pseudomonas sp. SGAir0191
Derived from the reference map by orthology, which does not show that the pathway is active here.
Only part of this genome's gene assignments is listed here.
Class: Metabolism > Carbohydrate metabolism

The citrate cycle (TCA cycle, Krebs cycle) is an important aerobic pathway for the final steps of the oxidation of carbohydrates and fatty acids. The cycle starts with acetyl-CoA, the activated form of acetate, derived from glycolysis and pyruvate oxidation for carbohydrates and from beta oxidation of fatty acids. The two-carbon acetyl group in acetyl-CoA is transferred to the four-carbon compound of oxaloacetate to form the six-carbon compound of citrate. In a series of reactions two carbons in citrate are oxidized to CO2 and the reaction pathway supplies NADH for use in the oxidative phosphorylation and other metabolic processes. The pathway also supplies important precursor metabolites including 2-oxoglutarate. At the end of the cycle the remaining four-carbon part is transformed back to oxaloacetate. According to the genome sequence data, many organisms seem to lack genes for the full cycle, but contain genes for specific segments.

Reactions:
* Enzyme N6-(dihydrolipoyl)lysine <=> Enzyme N6-(lipoyl)lysine. Enzyme N6-(dihydrolipoyl)lysine + NAD+ <=> Enzyme N6-(lipoyl)lysine + NADH + H+ (R07618, EC 1.8.1.4). Catalysed by dihydrolipoyl dehydrogenase: lpdA (CWR53_14550), lpdA (CWR53_15600).
* Succinyl-CoA <=> Succinate. ATP + Succinate + CoA <=> ADP + Orthophosphate + Succinyl-CoA (R00405, EC 6.2.1.5). Catalysed by succinyl-CoA synthetase alpha subunit: sucD (CWR53_14540); succinyl-CoA synthetase beta subunit: sucC (CWR53_14545).
